One subsystem of AGORA2 Lachnobacterium bovis C6A12, a genome-scale metabolic model of Lachnobacterium bovis C6A12, version 2.01: 9 reactions and 6 genes.
Reactions are grouped by the subsystem they have in other AGORA2 strains.

reaction | equation | compartment | EC | gene rule | PMID
Acetyl Coenzyme A C-Acetyltransferase | 2 Acetyl-CoA ⇌ Acetoacetyl-CoA + CoA | cytoplasm | 2.3.1.9 | T535_RS0107630 or T535_RS0107630 | -
anthranilate synthase | chorismate + L-glutamine → anthranilate + L-glutamate + H+ + Pyruvate | cytoplasm | 4.1.3.27 | unknown gene and T535_RS0104495 | -
anthranilate phosphoribosyltransferase | anthranilate + 5-Phospho-alpha-D-ribose 1-diphosphate → Diphosphate + N-(5-Phospho-D-ribosyl)anthranilate | cytoplasm | 2.4.2.18 | T535_RS0104365 | -
phosphoribosylanthranilate isomerase | N-(5-Phospho-D-ribosyl)anthranilate ⇌ 1-(2-Carboxyphenylamino)-1-deoxy-D-ribulose 5-phosphate | cytoplasm | 5.3.1.24 | - | -
indole-3-glycerol-phosphate synthase | 1-(2-Carboxyphenylamino)-1-deoxy-D-ribulose 5-phosphate + H+ → C-(3-Indolyl)-glycerol 3-phosphate + CO2 + H2O | cytoplasm | 4.1.1.48 | T535_RS0104350 | -
tryptophan synthase (indoleglycerol phosphate) | C-(3-Indolyl)-glycerol 3-phosphate + L-serine → Glyceraldehyde 3-phosphate + H2O + L-tryptophan | cytoplasm | 4.2.1.20 | T535_RS0104360 and T535_RS14680 | -
(1S,2R)-1-C-(indol-3-yl)glycerol 3-phosphate | C-(3-Indolyl)-glycerol 3-phosphate ⇌ Glyceraldehyde 3-phosphate + Indole | cytoplasm | 4.2.1.20 | T535_RS14680 and T535_RS0104360 | -
tryptophan synthase (indole) | Indole + L-serine → H2O + L-tryptophan | cytoplasm | 4.2.1.122, 4.2.1.20 | T535_RS0104360 and T535_RS14680 | -
anthranilate synthase 2 | chorismate + Ammonium → anthranilate + H2O + H+ + Pyruvate | cytoplasm | 4.1.3.27 | unknown gene and T535_RS0104495 | -

Subsystem: Tryptophan metabolism